One subsystem of Path2Models BMID000000140708, a genome-scale metabolic model of Brachybacterium faecium (strain ATCC 43885 / DSM 4810 / NCIB 9860): 22 reactions and 19 genes.
The model assigns no subsystems; reactions are grouped by the KEGG pathway of their KEGG reaction, so a group may be only a fragment of its pathway. Arrows are two-way because the pipeline did not curate directions.

reaction | equation | compartment | EC | gene rule | PMID
L-aspartate:oxygen oxidoreductase | H(+) + hydrogen peroxide + Iminoaspartate <=> dioxygen + L-aspartate(1-) | intracellular | 1.4.3.16 | Bfae_03760 or MetaCyc_GH3P_373_MONOMER | -
L-aspartate:NADP+ oxidoreductase (deaminating) | H(+) + H(+) + Iminoaspartate + NADPH <=> L-aspartate(1-) + NADP(+) | intracellular | 1.4.1.21 | Bfae_03760 | -
L-aspartate:NAD+ oxidoreductase (deaminating) | H(+) + H(+) + NADH(2-) + Iminoaspartate <=> L-aspartate(1-) + NAD(+) | intracellular | 1.4.1.21 | Bfae_03760 | -
Deamido-NAD+:L-glutamine amido-ligase (AMP-forming) | H2O + ATP + deamido-NAD(2-) + L-glutamine zwitterion <=> H(+) + diphosphate(3-) + AMP + NAD(+) + L-glutamate | intracellular | 6.3.1.5, 6.3.5.1 | Bfae_28360 or MetaCyc_GH3P_2830_MONOMER | -
NAD+ phosphohydrolase | H2O + NAD(+) <=> 2 H(+) + AMP + beta-nicotinamide D-ribonucleotide | intracellular | 3.6.1.22, 3.6.1.9, 6.5.1.2 | Bfae_11390 or MetaCyc_GH3P_1136_MONOMER | -
ATP:nicotinamide-nucleotide adenylyltransferase | H(+) + ATP + beta-nicotinamide D-ribonucleotide <=> diphosphate(3-) + NAD(+) | intracellular | 2.7.7.1, 2.7.7.18 | Bfae_18210 | -
ATP:NAD+ 2'-phosphotransferase | H(+) + NADP(+) + ADP <=> ATP + NAD(+) | intracellular | 2.7.1.23 | Bfae_13660 | -
deamido-NAD+:ammonia ligase (AMP-forming) | H(+) + diphosphate(3-) + AMP + NAD(+) <=> NH4(+) + ATP + deamido-NAD(2-) | intracellular | 6.3.1.5, 6.3.5.1 | Bfae_28360 or MetaCyc_GH3P_2830_MONOMER | -
Deamino-NAD+ nucleotidohydrolase | H2O + deamido-NAD(2-) <=> 2 H(+) + AMP + nicotinate beta-D-ribonucleotide | intracellular | 3.6.1.22, 3.6.1.9 | Bfae_11390 | -
Nicotinate-nucleotide:pyrophosphate phosphoribosyltransferase (carboxylating) | 2 H(+) + 5-phosphoribosyl diphosphate + quinolinate(2-) <=> diphosphate(3-) + CO(2) + nicotinate beta-D-ribonucleotide | intracellular | 2.4.2.19 | Bfae_03770 or MetaCyc_GH3P_374_MONOMER | -
ATP:nicotinamide-nucleotide adenylyltransferase | H(+) + nicotinate beta-D-ribonucleotide + ATP <=> diphosphate(3-) + deamido-NAD(2-) | intracellular | 2.7.7.1, 2.7.7.18 | Bfae_18210 or MetaCyc_GH3P_1816_MONOMER | -
Nicotinate D-ribonucleotide:diphosphate phosphoribosyltransferase | H(+) + nicotinate + 5-phosphoribosyl diphosphate <=> diphosphate(3-) + nicotinate beta-D-ribonucleotide | intracellular | 2.4.2.11 | Bfae_20100 or MetaCyc_GH3P_2005_MONOMER | -
Nicotinamide-D-ribonucleotide amidohydrolase | H2O + beta-nicotinamide D-ribonucleotide <=> NH4(+) + nicotinate beta-D-ribonucleotide | intracellular | 3.5.1.42 | - | -
Nicotinamide amidohydrolase | H2O + nicotinamide <=> NH4(+) + nicotinate | intracellular | 3.5.1.19 | Bfae_06120 or MetaCyc_GH3P_1883_MONOMER | -
Nicotinate D-ribonucleoside:orthophosphate ribosyltransferase | H(+) + nicotinate + alpha-D-ribose 1-phosphate(2-) <=> beta-D-ribosylnicotinate + phosphate | intracellular | 2.4.2.1 | Bfae_21180 | -
NADPH:NAD+ oxidoreductase | NADPH + NAD(+) <=> NADH(2-) + NADP(+) | intracellular | 1.6.1.1, 1.6.1.2 | Bfae_13660 | -
NADP+ 2'-phosphohydrolase | H2O + NADP(+) <=> NAD(+) + phosphate | intracellular | 3.1.3.- | - | -
NAD nucleosidase, mitochondrial | H2O + NAD(+) <=> H(+) + nicotinamide + ADP-D-ribose | intracellular | 3.2.2.5, 3.2.2.6, 3.5.1.- | - | -
N-Ribosylnicotinamide:orthophosphate ribosyltransferase | H(+) + nicotinamide + alpha-D-ribose 1-phosphate(2-) <=> beta-nicotinamide D-riboside + phosphate | intracellular | 2.4.2.1 | Bfae_21180 | -
Nicotinamide ribonucleotide phosphohydrolase | H2O + beta-nicotinamide D-ribonucleotide <=> beta-nicotinamide D-riboside + phosphate | intracellular | 3.1.3.5 | MetaCyc_GH3P_2736_MONOMER | -
Nicotinamide D-ribonucleotide phosphoribohydrolase | H2O + beta-nicotinamide D-ribonucleotide <=> H(+) + nicotinamide + D-ribose 5-phosphate | intracellular | 3.2.2.14 | - | -
glycerone phosphate:iminosuccinate alkyltransferase (cyclizing) | Iminoaspartate + glycerone phosphate <=> 2 H2O + quinolinate(2-) + phosphate | intracellular | 2.5.1.72 | Bfae_03750 or MetaCyc_GH3P_372_MONOMER | -

Subsystem: Nicotinate and nicotinamide metabolism